partial TCA cycle (obligate autotrophs) in [Ruminococcus] lactaris ATCC 29176
Subsystem of Generated by homology with MetaCyc database (JunGeng/Microbiota-D3), a genome-scale metabolic model of [Ruminococcus] lactaris ATCC 29176. It holds 5 reactions and 6 genes.

reaction | equation | compartment | EC | gene rule | PMID
FUMHYDR-RXN: fumarase;fumarate hydratase;fumarase C;fumarase A;fumarase B | (S)-malate <=> fumarate + H2O | system | 4.2.1.2 | NQ541_RS12375 | -
ISOCITDEH-RXN: isocitrate dehydrogenase;NADP-dependent isocitrate dehydrogenase;NADP+-dependent isocitrate dehydrogenase | NADP+ + D-threo-isocitrate <=> 2-oxoglutarate + CO2 + NADPH | system | 1.1.1.42 | NQ541_RS06770 | -
GLUTDEHYD-RXN: glutamate dehydrogenase 1 (NADP-dependent);glutamate dehydrogenase 2 (NADP-dependent);glutamate dehydrogenase (NADP-dependent);L-glutamate:NADP+ oxidoreductase (deaminating) | L-glutamate + NADP+ + H2O <=> 2-oxoglutarate + ammonium + NADPH + H+ | system | 1.4.1.4 | gdhA | -
ASPAMINOTRANS-RXN: aspartate aminotransferase;aspartate transaminase | 2-oxoglutarate + L-aspartate <=> L-glutamate + oxaloacetate | system | 2.6.1.1 | NQ541_RS04365 | -
CITSYN-RXN: citrate synthase | acetyl-CoA + oxaloacetate + H2O => citrate + CoA + H+ | system | 2.3.3.16, 2.3.3.1 | NQ541_RS11740 or NQ541_RS01255 | -